Organism: Escherichia coli K-12
Category: Metabolite Pathway / Metabolic

Summary:
Phospholipids are membrane components in E. coli. The major phospholipids of E. coli are phosphatidylethanolamine, phosphatidylglycerol, and cardiolipin. All phospholipids contain sn-glycerol-3-phosphate esterified with fatty acids at the sn-1 and sn-2 positions. The reaction starts from a glycerone phosphate (dihydroxyacetone phosphate) produced in glycolysis. The glycerone phosphate is transformed into an sn-glycerol 3-phosphate (glycerol 3 phosphate) by NADPH-driven glycerol-3-phosphate dehydrogenase. sn-Glycerol 3-phosphate is transformed to a 1-acyl-sn-glycerol 3-phosphate (lysophosphatidic acid). This can be achieved by an sn-glycerol-3-phosphate acyltransferase that interacts either with a long-chain acyl-CoA or with an acyl-[acp]. The 1-acyl-sn-glycerol 3-phosphate is transformed into a 1,2-diacyl-sn-glycerol 3-phosphate (phosphatidic acid) through a 1-acylglycerol-3-phosphate O-acyltransferase. This compound is then converted into a CPD-diacylglycerol through a CTP phosphatidate cytididyltransferase. CPD-diacylglycerol can be transformed either into an L-1-phosphatidylserine or an L-1-phosphatidylglycerol-phosphate through a phosphatidylserine synthase or a phosphatidylglycerophosphate synthase, respectively. The L-1-phosphatidylserine transforms into L-1-phosphatidylethanolamine through a phosphatidylserine decarboxylase. On the other hand, L-1-phosphatidylglycerol-phosphate gets transformed into an L-1-phosphatidyl-glycerol through a phosphatidylglycerophosphatase. These 2 products combine to produce a cardiolipin and an ethanolamine. The L-1 phosphatidyl-glycerol can also interact with cardiolipin synthase resulting in a glycerol and a cardiolipin.

References:
PMID 8041620, PMID 9278503, PMID 16738553, PMID 10074094, PMID 6251087, PMID 6997313, PMID 1557036, PMID 2995358, PMID 2002065, PMID 9205837, PMID 3042771, PMID 7610040, PMID 3003065, PMID 8195097, PMID 9097040, PMID 2846511, PMID 8940025

Pathway: Cardiolipin Biosynthesis CL(10:0(3-OH)/14:0(3-OH)/10:0(3-OH)/14:0(3-OH)) (SMP0672709)